Path2Models BMID000000141224: Galactose metabolism
Organism: Sinorhizobium medicae (strain WSM419)
26 reactions and 36 genes.
The model assigns no subsystems; reactions are grouped by the KEGG pathway of their KEGG reaction, so a group may be only a fragment of its pathway. Arrows are two-way because the pipeline did not curate directions.

1. alpha-D-Glucose 1-phosphate 1,6-phosphomutase, EC 5.4.2.10, 5.4.2.2, 5.4.2.5, 5.4.2.6, 5.4.2.8
   alpha-D-glucose 6-phosphate(2-) <=> alpha-D-glucose 1-phosphate(2-)  (intracellular)
   Genes: Smed_2743 or MetaCyc_GJAL_4858_MONOMER or MetaCyc_GJAL_2786_MONOMER

2. UTP:alpha-D-glucose-1-phosphate uridylyltransferase, EC 2.7.7.9
   H(+) + diphosphate(3-) + UDP-D-glucose(2-) <=> H(+) + UTP (3-) + alpha-D-glucose 1-phosphate(2-)  (intracellular)
   Genes: Smed_2707 or Smed_4960 or MetaCyc_GJAL_2749_MONOMER

3. UDP-glucose:alpha-D-galactose-1-phosphate uridylyltransferase, EC 2.7.7.12
   alpha-D-galactose 1-phosphate(2-) + UDP-D-glucose(2-) <=> alpha-D-glucose 1-phosphate(2-) + UDP-alpha-D-galactose  (intracellular)

4. UDP-glucose 4-epimerase, EC 5.1.3.2
   UDP-D-glucose(2-) <=> UDP-alpha-D-galactose  (intracellular)
   Genes: Smed_0168 or Smed_3672 or Smed_3887 or Smed_4808 or Smed_4942 or Smed_4998 or MetaCyc_GJAL_3733_MONOMER or MetaCyc_GJAL_5004_MONOMER or MetaCyc_GJAL_5060_MONOMER or MetaCyc_GJAL_171_MONOMER

5. UDP-D-galactopyranose furanomutase, EC 5.4.99.9
   UDP-alpha-D-galactose <=> UDP-alpha-D-galactofuranose  (intracellular)
   Genes: MetaCyc_GJAL_5747_MONOMER

6. ATP:alpha-D-glucose 6-phosphotransferase, EC 2.7.1.1, 2.7.1.2
   H(+) + alpha-D-glucose 6-phosphate(2-) + ADP <=> ATP + alpha-D-glucose  (intracellular)
   Genes: Smed_3369

7. Lactose galactohydrolase, EC 3.2.1.108, 3.2.1.23
   H2O + lactose <=> D-galactopyranose + alpha-D-glucose  (intracellular)
   Genes: Smed_4133

8. alpha-D-Glucose 6-phosphate phosphohydrolase, EC 3.1.3.9
   H2O + alpha-D-glucose 6-phosphate(2-) <=> phosphate + alpha-D-glucose  (intracellular)
   Genes: Smed_3369

9. R03634, EC 3.2.1.22
   raffinose + D-galactopyranose <=> stachyose + H2O  (intracellular)
   Genes: Smed_4139 or Smed_4144

10. R05549, EC 3.2.1.22
   melibiose + D-galactopyranose <=> manninotriose + H2O  (intracellular)
   Genes: Smed_4139 or Smed_4144

11. Raffinose galactohydrolase, EC 3.2.1.22
   H2O + raffinose <=> sucrose + D-galactopyranose  (intracellular)
   Genes: Smed_4139 or Smed_4144

12. Galactosylglycerol galactohydrolase, EC 3.2.1.22
   H2O + 3-beta-D-galactosyl-sn-glycerol <=> alditol + D-galactopyranose  (intracellular)
   Genes: Smed_4139 or Smed_4144

13. Epimelibiose galactohydrolase, EC 3.2.1.22
   H2O + Epimelibiose <=> D-mannopyranose + D-galactopyranose  (intracellular)
   Genes: Smed_4139 or Smed_4144

14. Melibiitol galactohydrolase, EC 3.2.1.22
   H2O + 1-O-β-D-glucopyranosyl-D-mannitol <=> D-glucitol + D-galactopyranose  (intracellular)
   Genes: Smed_4139 or Smed_4144

15. 3-O-alpha-D-Galactosyl-1D-myo-inositol galactohydrolase, EC 3.2.1.22
   H2O + alpha-D-galactosyl-(1->3)-1D-myo-inositol <=> myo-inositol + D-galactopyranose  (intracellular)
   Genes: Smed_4139 or Smed_4144

16. D-Galactose:NAD+ 1-oxidoreductase, EC 1.1.1.48
   H(+) + NADH(2-) + D-galactono-1,4-lactone <=> NAD(+) + D-galactopyranose  (intracellular)
   Genes: Smed_0768

17. D-Galactose:NADP+ 1-oxidoreductase, EC 1.1.1.120, 1.1.1.48
   H(+) + D-galactono-1,4-lactone + NADPH <=> NADP(+) + D-galactopyranose  (intracellular)
   Genes: Smed_0768

18. Galactan galactohydrolase, EC 3.2.1.23
   H2O + galactan <=> galactan + D-galactopyranose  (intracellular)
   Genes: Smed_4133

19. melibiose galactohydrolase, EC 3.2.1.20, 3.2.1.22
   melibiose + H2O <=> D-glucopyranose + D-galactopyranose  (intracellular)
   Genes: Smed_4139 or Smed_4144

20. sucrose glucohydrolase, EC 3.2.1.10, 3.2.1.20, 3.2.1.26, 3.2.1.48
   sucrose + H2O <=> beta-D-fructofuranose + D-glucopyranose  (intracellular)
   Genes: Smed_0295 or Smed_2320

21. D-tagatose 1,6-bisphosphate D-glyceraldehyde-3-phosphate-lyase (glycerone-phosphate-forming), EC 4.1.2.40
   D-tagatose 1,6-bisphosphate <=> D-glyceraldehyde 3-phosphate + glycerone phosphate  (intracellular)
   Genes: Smed_4765

22. 2-dehydro-3-deoxy-D-galactonate-6-phosphate D-glyceraldehyde-3-phosphate-lyase (pyruvate-forming), EC 4.1.2.21
   pyruvate + D-glyceraldehyde 3-phosphate <=> 6-phosphonato-2-dehydro-3-deoxy-D-galactate(3-)  (intracellular)
   Genes: Smed_0436 or MetaCyc_GJAL_443_MONOMER

23. ATP:2-dehydro-3-deoxy-galactonokinase, EC 2.7.1.58
   H(+) + ADP + 6-phosphonato-2-dehydro-3-deoxy-D-galactate(3-) <=> 2-dehydro-3-deoxy-D-galactonate + ATP  (intracellular)
   Genes: Smed_0437 or Smed_3594 or MetaCyc_GJAL_3655_MONOMER or MetaCyc_GJAL_444_MONOMER

24. D-Galactonate hydro-lyase, EC 4.2.1.6
   D-galactonate <=> 2-dehydro-3-deoxy-D-galactonate + H2O  (intracellular)
   Genes: Smed_3592 or Smed_3598 or MetaCyc_GJAL_3659_MONOMER

25. N-acetyl-D-galactosamine 6-phosphate amidohydrolase, EC 3.5.1.25
   H2O + N-acetyl-D-galactosamine 6-phosphate <=> acetate + D-galactosamine 6-phosphate  (intracellular)
   Genes: MetaCyc_GJAL_3467_MONOMER

26. ATP:D-tagatose-6-phosphate 1-phosphotransferase, EC 2.7.1.11, 2.7.1.144, 2.7.1.145, 2.7.1.56
   H(+) + D-tagatose 1,6-bisphosphate + ADP <=> ATP + D-tagatofuranose 6-phosphate(2-)  (intracellular)
   Genes: MetaCyc_GJAL_4827_MONOMER